One subsystem of Lactobacillus plantarum strain 5-2 (Tjmoutinho/Lactobacillus), a genome-scale metabolic model of Lactiplantibacillus plantarum: 3 reactions and 3 genes.
The model file names no subsystems; reactions are grouped by the subsystem or pathway that their identifiers have in BiGG, VMH, KEGG or MetaCyc, so a group may be only a fragment of its pathway.

1. CTP:ethanolamine-phosphate cytidylyltransferase, EC 2.7.7.14
   CTP + Ciliatine <=> PPi + H+ + CMPciliatine  (cytosol)
   Genes: 1590_._152_._peg_._1298

2. (2-Aminoethyl)phosphonate:pyruvate aminotransferase, EC 2.6.1.37
   Pyruvate + Ciliatine <=> L-Alanine + Phosphonoacetaldehyde  (cytosol)
   Genes: 1590_._152_._peg_._565

3. 2-Phosphonoacetaldehyde phosphonohydrolase, EC 3.11.1.1
   H2O + Phosphonoacetaldehyde => Phosphate + H+ + Acetaldehyde  (cytosol)
   Genes: 1590_._152_._peg_._566

Genes: 1590_._152_._peg_._1298, 1590_._152_._peg_._566, 1590_._152_._peg_._565

Subsystem: Phosphonate and phosphinate metabolism